SRR9221938.asm1 (Gibbons-Lab/2021_microbiome_course_data): Galactose metabolism
Organism: an organism or community that the file does not name
3 reactions and 3 genes.
The model file names no subsystems; reactions are grouped by the subsystem or pathway that their identifiers have in BiGG, VMH, KEGG or MetaCyc, so a group may be only a fragment of its pathway.

1. Galactose-6-phosphate isomerase
   D-Galactose 6-phosphate <-> D-Tagatose 6-phosphate  (cytosol)
   Genes: k141_124_21

2. CT6PT
   CTP + D-Tagatose 6-phosphate -> CDP + H+ + D-Tagatose 1,6-biphosphate  (cytosol)
   Genes: k141_167_117 or k141_167_119

3. UT6PT
   D-Tagatose 6-phosphate + UTP -> H+ + D-Tagatose 1,6-biphosphate + UDP  (cytosol)
   Genes: k141_167_117 or k141_167_119

Genes: k141_167_117, k141_167_119, k141_124_21